2702.527 (emmamglass/bacterialvaginosis_interactions): Metabolism of xenobiotics by cytochrome P450
Organism: Gardnerella vaginalis
20 reactions and 2 genes.
The model file names no subsystems; reactions are grouped by the subsystem or pathway that their identifiers have in BiGG, VMH, KEGG or MetaCyc, so a group may be only a fragment of its pathway.
Identifiers like abs:AZOBR_p1130155 are KEGG genes, often of other species, which seem to stand in for this genome's matching genes.

reaction | equation | compartment | EC | gene rule | PMID
glutathione-S-transferase | GSH + 2,3-Epoxyaflatoxin B1 <-> Aflatoxin B1exo-8,9-epoxide-GSH | cytosol | 2.5.1.18 | abs:AZOBR_p1130155 | -
1,1-Dichloroethylene-Epoxide:Glutathione S-(Chloroepoxyethyl)Transferase [2-(S-Glutathionyl)Acetyl-Chloride-Forming] | 2,2-Dichlorooxirane + GSH <-> 2-(S-Glutathionyl)acetyl chloride + Cl- + H+ | cytosol | 2.5.1.18 | abs:AZOBR_p1130155 | -
Trichloroethene:Glutathione S-(1,2-Dichlorovinyl)Transferase | TCE + GSH <-> DCVG + H+ + Cl- | cytosol | 2.5.1.18 | abs:AZOBR_p1130155 | -
2-(S-Glutathionyl)Acetyl-Chloride:Glutathione 2-(S-Glutathionyl)Acetyltransferase | GSH + 2-(S-Glutathionyl)acetyl chloride <-> 2-(S-Glutathionyl)acetyl glutathione + H+ + Cl- | cytosol | 2.5.1.18 | abs:AZOBR_p1130155 | -
Chloroacetyl-Chloride:Glutathione S-Chloroacetyltransferase | Chloroacetyl chloride + GSH <-> S-(2-Chloroacetyl)glutathione + H+ + Cl- | cytosol | 2.5.1.18 | abs:AZOBR_p1130155 | -
1-Nitro-5-Hydroxy-6-Glutathionyl-5,6-Dihydronaphthalene Glutathione-Lyase (Epoxide-Forming) | 1-Nitronaphthalene-5,6-oxide + GSH <-> 1-Nitro-5-hydroxy-6-glutathionyl-5,6-dihydronaphthalene | cytosol | 2.5.1.18 | abs:AZOBR_p1130155 | -
1-Nitro-7-Hydroxy-8-Glutathionyl-7,8-Dihydronaphthalene Glutathione-Lyase (Epoxide-Forming) | 1-Nitronaphthalene-7,8-oxide + GSH <-> 1-Nitro-7-hydroxy-8-glutathionyl-7,8-dihydronaphthalene | cytosol | 2.5.1.18 | abs:AZOBR_p1130155 | -
2,3-Dihydro-2-S-Glutathionyl-3-Hydroxy Bromobenzene Glutathione-Lyase (Epoxide-Forming) | Bromobenzene-2,3-oxide + GSH <-> 2,3-Dihydro-2-S-glutathionyl-3-hydroxy bromobenzene | cytosol | 2.5.1.18 | abs:AZOBR_p1130155 | -
7,8-dihydro-7-hydroxy-8-S-glutathionyl-benzo[a]pyrene hydrolase | Benzo[a]pyrene-cis-7,8-dihydrodiol + GSH <-> 7,8-Dihydro-7-hydroxy-8-S-glutathionyl-benzo[a]pyrene + H2O | cytosol | 2.5.1.18 | abs:AZOBR_p1130155 | -
(1S)-Hydroxy-(2S)-Glutathionyl-1,2-Dihydronaphthalene Glutathione-Lyase (Epoxide-Forming) | (1S,2R)-Naphthalene epoxide + GSH <-> (1S)-Hydroxy-(2S)-glutathionyl-1,2-dihydronaphthalene | cytosol | 2.5.1.18 | abs:AZOBR_p1130155 | -
S-(2,2-Dichloro-1-Hydroxy)Ethyl-Glutathione 2,2-Dichloroacetaldehyde-Lyase (Glutathione-Forming) | 2,2-Dichloroacetaldehyde + GSH <-> S-(2,2-Dichloro-1-hydroxy)ethyl glutathione | cytosol | 2.5.1.18 | abs:AZOBR_p1130155 | -
4,5-Dihydro-4-Hydroxy-5-S-Glutathionyl-Benzo[A]Pyrene Glutathione-Lyase (Epoxide-Forming) | Benzo[a]pyrene-4,5-oxide + GSH <-> 4,5-Dihydro-4-hydroxy-5-S-glutathionyl-benzo[a]pyrene | cytosol | 2.5.1.18 | abs:AZOBR_p1130155 | -
2-Bromoacetaldehyde:Glutathione S-(Formylmethyl)Transferase | 2-Bromoacetaldehyde + GSH <-> HBr + S-(Formylmethyl)glutathione + H+ | cytosol | 2.5.1.18 | abs:AZOBR_p1130155 | -
1,2-Dibromoethane:Glutathione Ethylenetransferase | 1,2-Dibromoethane + GSH <-> Glutathione episulfonium ion + H+ + 2 HBr | cytosol | 2.5.1.18 | abs:AZOBR_p1130155 | -
(1R)-Glutathionyl-(2R)-Hydroxy-1,2-Dihydronaphthalene Glutathione-Lyase (Epoxide-Forming) | GSH + (1S,2R)-Naphthalene epoxide <-> (1R)-Glutathionyl-(2R)-hydroxy-1,2-dihydronaphthalene | cytosol | 2.5.1.18 | abs:AZOBR_p1130155 | -
3,4-Dihydro-3-Hydroxy-4-S-Glutathionyl Bromobenzene Glutathione-Lyase (Epoxide-Forming) | Bromobenzene-3,4-oxide + GSH <-> 3,4-Dihydro-3-hydroxy-4-S-glutathionyl bromobenzene | cytosol | 2.5.1.18 | abs:AZOBR_p1130155 | -
1-Nitro-5-Glutathionyl-6-Hydroxy-5,6-Dihydronaphthalene Glutathione-Lyase (Epoxide-Forming) | GSH + 1-Nitronaphthalene-5,6-oxide <-> 1-Nitro-5-glutathionyl-6-hydroxy-5,6-dihydronaphthalene | cytosol | 2.5.1.18 | abs:AZOBR_p1130155 | -
(1R)-Hydroxy-(2R)-Glutathionyl-1,2-Dihydronaphthalene Glutathione-Lyase (Epoxide-Forming) | (1R,2S)-Naphthalene epoxide + GSH <-> (1R)-Hydroxy-(2R)-glutathionyl-1,2-dihydronaphthalene | cytosol | 2.5.1.18 | abs:AZOBR_p1130155 | -
1-Nitro-7-Glutathionyl-8-Hydroxy-7,8-Dihydronaphthalene Glutathione-Lyase (Epoxide-Forming) | GSH + 1-Nitronaphthalene-7,8-oxide <-> 1-Nitro-7-glutathionyl-8-hydroxy-7,8-dihydronaphthalene | cytosol | 2.5.1.18 | abs:AZOBR_p1130155 | -
Trichloroethanol:NAD+ oxidoreductase | Chloral hydrate + NADH + H+ <-> Trichloroethanol + H2O + NAD | cytosol | 1.1.1.1 | gvg:HMPREF0421_20841 | -